galactolipid synthesis, prokaryotic pathway in an organism or community that the file does not name
Subsystem of Model Exported from COBRA Toolbox (emilpaulitz/PCM), a genome-scale metabolic model of an organism or community that the file does not name. It holds 38 reactions and 4 genes.

1. monogalactosyldiacylglycerol synthase, EC 2.4.1.46
   UDP-alpha-D-galactose [chloroplast] + [GL0201] DG(16:0/16:0) [chloroplastMembrane] + 0.447453 prot_standard [chloroplast] → Uridine diphosphate [chloroplast] + H+, proton [chloroplast] + [GL0501] MGDG(16:0/16:0) [chloroplastMembrane]

2. palmitoyl-(glycerolipid) 7-desaturase, EC 1.14.19.42
   O2, oxygen [chloroplast] + 2 H+, proton [chloroplast] + 2 Reduced ferredoxin [chloroplast] + [GL0501] MGDG(16:0/16:0) [chloroplastMembrane] + 58.6536 prot_G00938 [chloroplast] → 2 H2O, water [chloroplast] + 2 Oxidized ferredoxin [chloroplast] + [GL0501] MGDG(16:0/16:1(7Z)) [chloroplastMembrane]
   Genes: ATZin9_3G25050

3. palmitoyl-(glycerolipid) 7-desaturase, EC 1.14.19.42
   O2, oxygen [chloroplast] + 2 H+, proton [chloroplast] + 2 Reduced ferredoxin [chloroplast] + [GL0501] MGDG(16:0/16:1(7Z)) [chloroplastMembrane] + 58.6536 prot_G00938 [chloroplast] → 2 H2O, water [chloroplast] + 2 Oxidized ferredoxin [chloroplast] + [GL0501] MGDG(16:1(7Z)/16:1(7Z)) [chloroplastMembrane]
   Genes: ATZin9_3G25050

4. digalactosyldiacylglycerol synthase, EC 2.4.1.241
   UDP-alpha-D-galactose [chloroplast] + [GL0501] MGDG(16:1(7Z)/16:1(7Z)) [chloroplastMembrane] + 0.447453 prot_standard [chloroplast] → Uridine diphosphate [chloroplast] + H+, proton [chloroplast] + [GL0501] DGDG(16:1(7Z)/16:1(7Z)) [chloroplastMembrane]

5. palmitoyl-(glycerolipid) 7-desaturase, EC 1.14.19.42
   O2, oxygen [chloroplast] + 2 H+, proton [chloroplast] + 2 Reduced ferredoxin [chloroplast] + [GL0501] MGDG(18:1(9Z)/16:0), prokaryotic [chloroplastMembrane] + 58.6536 prot_G00938 [chloroplast] → 2 H2O, water [chloroplast] + 2 Oxidized ferredoxin [chloroplast] + [GL0501] MGDG(18:1(9Z)/16:1(7Z)), prokaryotic [chloroplastMembrane]
   Genes: ATZin9_3G25050

6. digalactosyldiacylglycerol synthase, EC 2.4.1.241
   UDP-alpha-D-galactose [chloroplast] + [GL0501] MGDG(18:1(9Z)/16:1(7Z)), prokaryotic [chloroplastMembrane] + 0.447453 prot_standard [chloroplast] → Uridine diphosphate [chloroplast] + H+, proton [chloroplast] + [GL0501] DGDG(18:1(9Z)/16:1(7Z)), prokaryotic [chloroplastMembrane]

7. omega-6 fatty acid desaturase, chloroplastic, EC 1.14.19.23
   O2, oxygen [chloroplast] + 2 H+, proton [chloroplast] + 2 Reduced ferredoxin [chloroplast] + [GL0501] MGDG(16:1(7Z)/16:1(7Z)) [chloroplastMembrane] + 91.6879 prot_G01027 [chloroplast] → 2 H2O, water [chloroplast] + 2 Oxidized ferredoxin [chloroplast] + [GL0501] MGDG(16:1(7Z)/16:2(7Z,10Z)) [chloroplastMembrane]
   Genes: ATZin9_4G38430

8. omega-6 fatty acid desaturase, chloroplastic, EC 1.14.19.23
   O2, oxygen [chloroplast] + 2 H+, proton [chloroplast] + 2 Reduced ferredoxin [chloroplast] + [GL0501] MGDG(16:1(7Z)/16:2(7Z,10Z)) [chloroplastMembrane] + 91.6879 prot_G01027 [chloroplast] → 2 H2O, water [chloroplast] + 2 Oxidized ferredoxin [chloroplast] + [GL0501] MGDG(16:2(7Z,10Z)/16:2(7Z,10Z)) [chloroplastMembrane]
   Genes: ATZin9_4G38430

9. sn-2 acyl-lipid omega-3 desaturase, chloroplastic, EC 1.14.19.35
   O2, oxygen [chloroplast] + 2 H+, proton [chloroplast] + 2 Reduced ferredoxin [chloroplast] + [GL0501] MGDG(16:2(7Z,10Z)/16:2(7Z,10Z)) [chloroplastMembrane] + 70.4592 prot_G00810 [chloroplast] → 2 H2O, water [chloroplast] + 2 Oxidized ferredoxin [chloroplast] + [GL0501] MGDG(16:2(7Z,10Z)/16:3(7Z,10Z,13Z)) [chloroplastMembrane]
   Genes: ATZin9_3G20040

10. sn-2 acyl-lipid omega-3 desaturase, chloroplastic, EC 1.14.19.35
   O2, oxygen [chloroplast] + 2 H+, proton [chloroplast] + 2 Reduced ferredoxin [chloroplast] + [GL0501] MGDG(16:2(7Z,10Z)/16:2(7Z,10Z)) [chloroplastMembrane] + 69.0637 prot_G01387 [chloroplast] → 2 H2O, water [chloroplast] + 2 Oxidized ferredoxin [chloroplast] + [GL0501] MGDG(16:2(7Z,10Z)/16:3(7Z,10Z,13Z)) [chloroplastMembrane]
   Genes: ATZin9_5G14350

11. omega-6 fatty acid desaturase, chloroplastic, EC 1.14.19.23
   O2, oxygen [chloroplast] + 2 H+, proton [chloroplast] + 2 Reduced ferredoxin [chloroplast] + [GL0501] DGDG(18:1(9Z)/16:0), prokaryotic [chloroplastMembrane] + 91.6879 prot_G01027 [chloroplast] → 2 H2O, water [chloroplast] + 2 Oxidized ferredoxin [chloroplast] + [GL0501] DGDG(18:2(9Z,12Z)/16:0), prokaryotic [chloroplastMembrane]
   Genes: ATZin9_4G38430

12. sn-2 acyl-lipid omega-3 desaturase, chloroplastic, EC 1.14.19.35
   O2, oxygen [chloroplast] + 2 H+, proton [chloroplast] + 2 Reduced ferredoxin [chloroplast] + [GL0501] DGDG(18:2(9Z,12Z)/16:0), prokaryotic [chloroplastMembrane] + 70.4592 prot_G00810 [chloroplast] → 2 H2O, water [chloroplast] + 2 Oxidized ferredoxin [chloroplast] + [GL0501] DGDG(18:3(9Z,12Z,15Z)/16:0), prokaryotic [chloroplastMembrane]
   Genes: ATZin9_3G20040

13. sn-2 acyl-lipid omega-3 desaturase, chloroplastic, EC 1.14.19.35
   O2, oxygen [chloroplast] + 2 H+, proton [chloroplast] + 2 Reduced ferredoxin [chloroplast] + [GL0501] DGDG(18:2(9Z,12Z)/16:0), prokaryotic [chloroplastMembrane] + 69.0637 prot_G01387 [chloroplast] → 2 H2O, water [chloroplast] + 2 Oxidized ferredoxin [chloroplast] + [GL0501] DGDG(18:3(9Z,12Z,15Z)/16:0), prokaryotic [chloroplastMembrane]
   Genes: ATZin9_5G14350

14. omega-6 fatty acid desaturase, chloroplastic, EC 1.14.19.23
   O2, oxygen [chloroplast] + 2 H+, proton [chloroplast] + 2 Reduced ferredoxin [chloroplast] + [GL0501] DGDG(18:1(9Z)/16:2(7Z,10Z)), prokaryotic [chloroplastMembrane] + 91.6879 prot_G01027 [chloroplast] → 2 H2O, water [chloroplast] + 2 Oxidized ferredoxin [chloroplast] + [GL0501] DGDG(18:2(9Z,12Z)/16:2(7Z,10Z)), prokaryotic [chloroplastMembrane]
   Genes: ATZin9_4G38430

15. sn-2 acyl-lipid omega-3 desaturase, chloroplastic, EC 1.14.19.35
   O2, oxygen [chloroplast] + 2 H+, proton [chloroplast] + 2 Reduced ferredoxin [chloroplast] + [GL0501] DGDG(18:2(9Z,12Z)/16:2(7Z,10Z)), prokaryotic [chloroplastMembrane] + 70.4592 prot_G00810 [chloroplast] → 2 H2O, water [chloroplast] + 2 Oxidized ferredoxin [chloroplast] + [GL0501] DGDG(18:3(9Z,12Z,15Z)/16:2(7Z,10Z)), prokaryotic [chloroplastMembrane]
   Genes: ATZin9_3G20040

16. sn-2 acyl-lipid omega-3 desaturase, chloroplastic, EC 1.14.19.35
   O2, oxygen [chloroplast] + 2 H+, proton [chloroplast] + 2 Reduced ferredoxin [chloroplast] + [GL0501] DGDG(18:2(9Z,12Z)/16:2(7Z,10Z)), prokaryotic [chloroplastMembrane] + 69.0637 prot_G01387 [chloroplast] → 2 H2O, water [chloroplast] + 2 Oxidized ferredoxin [chloroplast] + [GL0501] DGDG(18:3(9Z,12Z,15Z)/16:2(7Z,10Z)), prokaryotic [chloroplastMembrane]
   Genes: ATZin9_5G14350

17. omega-6 fatty acid desaturase, chloroplastic, EC 1.14.19.23
   O2, oxygen [chloroplast] + 2 H+, proton [chloroplast] + 2 Reduced ferredoxin [chloroplast] + [GL0501] MGDG(18:1(9Z)/16:1(7Z)), prokaryotic [chloroplastMembrane] + 91.6879 prot_G01027 [chloroplast] → 2 H2O, water [chloroplast] + 2 Oxidized ferredoxin [chloroplast] + [GL0501] MGDG(18:2(9Z,12Z)/16:1(7Z)), prokaryotic [chloroplastMembrane]
   Genes: ATZin9_4G38430

18. omega-6 fatty acid desaturase, chloroplastic, EC 1.14.19.23
   O2, oxygen [chloroplast] + 2 H+, proton [chloroplast] + 2 Reduced ferredoxin [chloroplast] + [GL0501] MGDG(18:2(9Z,12Z)/16:1(7Z)), prokaryotic [chloroplastMembrane] + 91.6879 prot_G01027 [chloroplast] → 2 H2O, water [chloroplast] + 2 Oxidized ferredoxin [chloroplast] + [GL0501] MGDG(18:2(9Z,12Z)/16:2(7Z,10Z)), prokaryotic [chloroplastMembrane]
   Genes: ATZin9_4G38430

19. sn-2 acyl-lipid omega-3 desaturase, chloroplastic, EC 1.14.19.35
   O2, oxygen [chloroplast] + 2 H+, proton [chloroplast] + 2 Reduced ferredoxin [chloroplast] + [GL0501] MGDG(18:2(9Z,12Z)/16:2(7Z,10Z)), prokaryotic [chloroplastMembrane] + 70.4592 prot_G00810 [chloroplast] → 2 H2O, water [chloroplast] + 2 Oxidized ferredoxin [chloroplast] + [GL0501] MGDG(18:2(9Z,12Z)/16:3(7Z,10Z,13Z)), prokaryotic [chloroplastMembrane]
   Genes: ATZin9_3G20040

20. sn-2 acyl-lipid omega-3 desaturase, chloroplastic, EC 1.14.19.35
   O2, oxygen [chloroplast] + 2 H+, proton [chloroplast] + 2 Reduced ferredoxin [chloroplast] + [GL0501] MGDG(18:2(9Z,12Z)/16:3(7Z,10Z,13Z)), prokaryotic [chloroplastMembrane] + 70.4592 prot_G00810 [chloroplast] → 2 H2O, water [chloroplast] + 2 Oxidized ferredoxin [chloroplast] + [GL0501] MGDG(18:3(9Z,12Z,15Z)/16:3(7Z,10Z,13Z)), prokaryotic [chloroplastMembrane]
   Genes: ATZin9_3G20040

21. sn-2 acyl-lipid omega-3 desaturase, chloroplastic, EC 1.14.19.35
   O2, oxygen [chloroplast] + 2 H+, proton [chloroplast] + 2 Reduced ferredoxin [chloroplast] + [GL0501] MGDG(18:2(9Z,12Z)/16:3(7Z,10Z,13Z)), prokaryotic [chloroplastMembrane] + 69.0637 prot_G01387 [chloroplast] → 2 H2O, water [chloroplast] + 2 Oxidized ferredoxin [chloroplast] + [GL0501] MGDG(18:3(9Z,12Z,15Z)/16:3(7Z,10Z,13Z)), prokaryotic [chloroplastMembrane]
   Genes: ATZin9_5G14350

22. sn-2 acyl-lipid omega-3 desaturase, chloroplastic, EC 1.14.19.35
   O2, oxygen [chloroplast] + 2 H+, proton [chloroplast] + 2 Reduced ferredoxin [chloroplast] + [GL0501] MGDG(18:2(9Z,12Z)/16:2(7Z,10Z)), prokaryotic [chloroplastMembrane] + 69.0637 prot_G01387 [chloroplast] → 2 H2O, water [chloroplast] + 2 Oxidized ferredoxin [chloroplast] + [GL0501] MGDG(18:2(9Z,12Z)/16:3(7Z,10Z,13Z)), prokaryotic [chloroplastMembrane]
   Genes: ATZin9_5G14350

23. sn-2 acyl-lipid omega-3 desaturase, chloroplastic, EC 1.14.19.35
   O2, oxygen [chloroplast] + 2 H+, proton [chloroplast] + 2 Reduced ferredoxin [chloroplast] + [GL0501] MGDG(18:2(9Z,12Z)/16:2(7Z,10Z)), prokaryotic [chloroplastMembrane] + 70.4592 prot_G00810 [chloroplast] → 2 H2O, water [chloroplast] + 2 Oxidized ferredoxin [chloroplast] + [GL0501] MGDG(18:3(9Z,12Z,15Z)/16:2(7Z,10Z)), prokaryotic [chloroplastMembrane]
   Genes: ATZin9_3G20040

24. sn-2 acyl-lipid omega-3 desaturase, chloroplastic, EC 1.14.19.35
   O2, oxygen [chloroplast] + 2 H+, proton [chloroplast] + 2 Reduced ferredoxin [chloroplast] + [GL0501] MGDG(18:3(9Z,12Z,15Z)/16:2(7Z,10Z)), prokaryotic [chloroplastMembrane] + 70.4592 prot_G00810 [chloroplast] → 2 H2O, water [chloroplast] + 2 Oxidized ferredoxin [chloroplast] + [GL0501] MGDG(18:3(9Z,12Z,15Z)/16:3(7Z,10Z,13Z)), prokaryotic [chloroplastMembrane]
   Genes: ATZin9_3G20040

25. sn-2 acyl-lipid omega-3 desaturase, chloroplastic, EC 1.14.19.35
   O2, oxygen [chloroplast] + 2 H+, proton [chloroplast] + 2 Reduced ferredoxin [chloroplast] + [GL0501] MGDG(18:3(9Z,12Z,15Z)/16:2(7Z,10Z)), prokaryotic [chloroplastMembrane] + 69.0637 prot_G01387 [chloroplast] → 2 H2O, water [chloroplast] + 2 Oxidized ferredoxin [chloroplast] + [GL0501] MGDG(18:3(9Z,12Z,15Z)/16:3(7Z,10Z,13Z)), prokaryotic [chloroplastMembrane]
   Genes: ATZin9_5G14350

26. sn-2 acyl-lipid omega-3 desaturase, chloroplastic, EC 1.14.19.35
   O2, oxygen [chloroplast] + 2 H+, proton [chloroplast] + 2 Reduced ferredoxin [chloroplast] + [GL0501] MGDG(18:2(9Z,12Z)/16:2(7Z,10Z)), prokaryotic [chloroplastMembrane] + 69.0637 prot_G01387 [chloroplast] → 2 H2O, water [chloroplast] + 2 Oxidized ferredoxin [chloroplast] + [GL0501] MGDG(18:3(9Z,12Z,15Z)/16:2(7Z,10Z)), prokaryotic [chloroplastMembrane]
   Genes: ATZin9_5G14350

27. omega-6 fatty acid desaturase, chloroplastic, EC 1.14.19.23
   O2, oxygen [chloroplast] + 2 H+, proton [chloroplast] + 2 Reduced ferredoxin [chloroplast] + [GL0501] MGDG(18:1(9Z)/16:1(7Z)), prokaryotic [chloroplastMembrane] + 91.6879 prot_G01027 [chloroplast] → 2 H2O, water [chloroplast] + 2 Oxidized ferredoxin [chloroplast] + [GL0501] MGDG(18:1(9Z)/16:2(7Z,10Z)), prokaryotic [chloroplastMembrane]
   Genes: ATZin9_4G38430

28. omega-6 fatty acid desaturase, chloroplastic, EC 1.14.19.23
   O2, oxygen [chloroplast] + 2 H+, proton [chloroplast] + 2 Reduced ferredoxin [chloroplast] + [GL0501] MGDG(18:1(9Z)/16:2(7Z,10Z)), prokaryotic [chloroplastMembrane] + 91.6879 prot_G01027 [chloroplast] → 2 H2O, water [chloroplast] + 2 Oxidized ferredoxin [chloroplast] + [GL0501] MGDG(18:2(9Z,12Z)/16:2(7Z,10Z)), prokaryotic [chloroplastMembrane]
   Genes: ATZin9_4G38430

29. omega-6 fatty acid desaturase, chloroplastic, EC 1.14.19.23
   O2, oxygen [chloroplast] + 2 H+, proton [chloroplast] + 2 Reduced ferredoxin [chloroplast] + [GL0501] MGDG(16:0/16:1(7Z)) [chloroplastMembrane] + 91.6879 prot_G01027 [chloroplast] → 2 H2O, water [chloroplast] + 2 Oxidized ferredoxin [chloroplast] + [GL0501] MGDG(16:0/16:2(7Z,10Z)) [chloroplastMembrane]
   Genes: ATZin9_4G38430

30. sn-2 acyl-lipid omega-3 desaturase, chloroplastic, EC 1.14.19.35
   O2, oxygen [chloroplast] + 2 H+, proton [chloroplast] + 2 Reduced ferredoxin [chloroplast] + [GL0501] MGDG(16:0/16:2(7Z,10Z)) [chloroplastMembrane] + 70.4592 prot_G00810 [chloroplast] → 2 H2O, water [chloroplast] + 2 Oxidized ferredoxin [chloroplast] + [GL0501] MGDG(16:0/16:3(7Z,10Z,13Z)) [chloroplastMembrane]
   Genes: ATZin9_3G20040

31. sn-2 acyl-lipid omega-3 desaturase, chloroplastic, EC 1.14.19.35
   O2, oxygen [chloroplast] + 2 H+, proton [chloroplast] + 2 Reduced ferredoxin [chloroplast] + [GL0501] MGDG(16:0/16:2(7Z,10Z)) [chloroplastMembrane] + 69.0637 prot_G01387 [chloroplast] → 2 H2O, water [chloroplast] + 2 Oxidized ferredoxin [chloroplast] + [GL0501] MGDG(16:0/16:3(7Z,10Z,13Z)) [chloroplastMembrane]
   Genes: ATZin9_5G14350

32. omega-6 fatty acid desaturase, chloroplastic, EC 1.14.19.23
   O2, oxygen [chloroplast] + 2 H+, proton [chloroplast] + 2 Reduced ferredoxin [chloroplast] + [GL0501] DGDG(16:1(7Z)/16:1(7Z)) [chloroplastMembrane] + 91.6879 prot_G01027 [chloroplast] → 2 H2O, water [chloroplast] + 2 Oxidized ferredoxin [chloroplast] + [GL0501] DGDG(16:1(7Z)_16:2(7Z,10Z)) [chloroplastMembrane]
   Genes: ATZin9_4G38430

33. omega-6 fatty acid desaturase, chloroplastic, EC 1.14.19.23
   O2, oxygen [chloroplast] + 2 H+, proton [chloroplast] + 2 Reduced ferredoxin [chloroplast] + [GL0501] DGDG(16:1(7Z)_16:2(7Z,10Z)) [chloroplastMembrane] + 91.6879 prot_G01027 [chloroplast] → 2 H2O, water [chloroplast] + 2 Oxidized ferredoxin [chloroplast] + [GL0501] DGDG(16:2(7Z,10Z)/16:2(7Z,10Z)) [chloroplastMembrane]
   Genes: ATZin9_4G38430

34. sn-2 acyl-lipid omega-3 desaturase, chloroplastic, EC 1.14.19.35
   O2, oxygen [chloroplast] + 2 H+, proton [chloroplast] + 2 Reduced ferredoxin [chloroplast] + [GL0501] DGDG(16:2(7Z,10Z)/16:2(7Z,10Z)) [chloroplastMembrane] + 70.4592 prot_G00810 [chloroplast] → 2 H2O, water [chloroplast] + 2 Oxidized ferredoxin [chloroplast] + [GL0501] DGDG(16:2(7Z,10Z)/16:3(7Z,10Z,13Z)) [chloroplastMembrane]
   Genes: ATZin9_3G20040

35. sn-2 acyl-lipid omega-3 desaturase, chloroplastic, EC 1.14.19.35
   O2, oxygen [chloroplast] + 2 H+, proton [chloroplast] + 2 Reduced ferredoxin [chloroplast] + [GL0501] DGDG(16:2(7Z,10Z)/16:2(7Z,10Z)) [chloroplastMembrane] + 69.0637 prot_G01387 [chloroplast] → 2 H2O, water [chloroplast] + 2 Oxidized ferredoxin [chloroplast] + [GL0501] DGDG(16:2(7Z,10Z)/16:3(7Z,10Z,13Z)) [chloroplastMembrane]
   Genes: ATZin9_5G14350

36. sn-2 acyl-lipid omega-3 desaturase, chloroplastic, EC 1.14.19.35
   O2, oxygen [chloroplast] + 2 H+, proton [chloroplast] + 2 Reduced ferredoxin [chloroplast] + [GL0501] DGDG(18:2(9Z,12Z)/16:3(7Z,10Z,13Z)), prokaryotic [chloroplastMembrane] + 70.4592 prot_G00810 [chloroplast] → 2 H2O, water [chloroplast] + 2 Oxidized ferredoxin [chloroplast] + [GL0501] DGDG(18:3(9Z,12Z,15Z)/16:3(7Z,10Z,13Z)), prokaryotic [chloroplastMembrane]
   Genes: ATZin9_3G20040

37. sn-2 acyl-lipid omega-3 desaturase, chloroplastic, EC 1.14.19.35
   O2, oxygen [chloroplast] + 2 H+, proton [chloroplast] + 2 Reduced ferredoxin [chloroplast] + [GL0501] DGDG(18:2(9Z,12Z)/16:3(7Z,10Z,13Z)), prokaryotic [chloroplastMembrane] + 69.0637 prot_G01387 [chloroplast] → 2 H2O, water [chloroplast] + 2 Oxidized ferredoxin [chloroplast] + [GL0501] DGDG(18:3(9Z,12Z,15Z)/16:3(7Z,10Z,13Z)), prokaryotic [chloroplastMembrane]
   Genes: ATZin9_5G14350

38. monogalactosyldiacylglycerol synthase, EC 2.4.1.46
   UDP-alpha-D-galactose [chloroplast] + [GL0201] DG(18:1(9Z)/16:0), prokaryotic [chloroplastMembrane] + 0.447453 prot_standard [chloroplast] → Uridine diphosphate [chloroplast] + H+, proton [chloroplast] + [GL0501] MGDG(18:1(9Z)/16:0), prokaryotic [chloroplastMembrane]

Genes: ATZin9_3G25050, ATZin9_4G38430, ATZin9_3G20040, ATZin9_5G14350